Pantothenate and CoA biosynthesis - Hymenobacter sp. DG25A
KEGG pathway hye00770
Organism: Hymenobacter sp. DG25A (Prokaryotes > Bacteria > Bacteroidota > Hymenobacter)
The steps and any description are KEGG's general ones. This genome's genes are matched to them by orthology.
Class: Metabolism > Metabolism of cofactors and vitamins

[Coenzyme A biosynthesis, pantothenate => CoA (module M00120, complete in this genome)]
Step 1: Pantothenate => D-4'-Phosphopantothenate. ATP + Pantothenate <=> ADP + D-4'-Phosphopantothenate (R03018, EC 2.7.1.33). Catalysed by type III pantothenate kinase: AM218_14065.
Step 2: D-4'-Phosphopantothenate => (R)-4'-Phosphopantothenoyl-L-cysteine. CTP + D-4'-Phosphopantothenate + L-Cysteine <=> CMP + Diphosphate + (R)-4'-Phosphopantothenoyl-L-cysteine (R04231, EC 6.3.2.5). Catalysed by phosphopantothenoylcysteine decarboxylase / phosphopantothenate---cysteine ligase: AM218_10290.
Step 3: (R)-4'-Phosphopantothenoyl-L-cysteine => Pantetheine 4'-phosphate. (R)-4'-Phosphopantothenoyl-L-cysteine <=> Pantetheine 4'-phosphate + CO2 (R03269, EC 4.1.1.36). Catalysed by phosphopantothenoylcysteine decarboxylase / phosphopantothenate---cysteine ligase: AM218_10290.
Step 4: Pantetheine 4'-phosphate <=> Dephospho-CoA. ATP + Pantetheine 4'-phosphate <=> Diphosphate + Dephospho-CoA (R03035, EC 2.7.7.3). Catalysed by pantetheine-phosphate adenylyltransferase: AM218_03785.
Step 5: Dephospho-CoA => CoA. ATP + Dephospho-CoA <=> ADP + CoA (R00130, EC 2.7.1.24). Catalysed by dephospho-CoA kinase: AM218_13780.

[Pantothenate biosynthesis, valine/L-aspartate => pantothenate (module M00119, partly present)]
Step 1: L-Valine <=> 3-Methyl-2-oxobutanoic acid. L-Valine + 2-Oxoglutarate <=> 3-Methyl-2-oxobutanoic acid + L-Glutamate (R01214, EC 2.6.1.42). Catalysed by branched-chain amino acid aminotransferase: AM218_02375, AM218_05940.
Step 2: 3-Methyl-2-oxobutanoic acid => 2-Dehydropantoate. 5,10-Methylenetetrahydrofolate + 3-Methyl-2-oxobutanoic acid + H2O <=> Tetrahydrofolate + 2-Dehydropantoate (R01226, EC 2.1.2.11). Catalysed by 3-methyl-2-oxobutanoate hydroxymethyltransferase: AM218_02090.
Step 3: 2-Dehydropantoate <=> (R)-Pantoate. Reaction R02472. No gene is listed for this step.
Step 4: New starting compound: L-Aspartate => beta-Alanine. L-Aspartate <=> beta-Alanine + CO2 (R00489, EC 4.1.1.11). Catalysed by aspartate 1-decarboxylase: AM218_13955.
Step 5: (R)-Pantoate + beta-Alanine => Pantothenate. ATP + (R)-Pantoate + beta-Alanine <=> AMP + Diphosphate + Pantothenate (R02473, EC 6.3.2.1). Catalysed by pantoate--beta-alanine ligase: AM218_13960.

[Further reactions]
- 3-Aminopropanal => beta-Alanine. 3-Aminopropanal + NAD+ + H2O <=> beta-Alanine + NADH + H+ (R00904, EC 1.2.1.3). Catalysed by aldehyde dehydrogenase (NAD+): AM218_15905.
- CoA + Apo-[acyl-carrier protein] => Acyl-carrier protein + Adenosine 3',5'-bisphosphate. CoA + Apo-[acyl-carrier protein] <=> Adenosine 3',5'-bisphosphate + Acyl-carrier protein (R01625, EC 2.7.8.-). Catalysed by 4'-phosphopantetheinyl transferase: AM218_02155.
- Acyl-carrier protein => Pantetheine 4'-phosphate + Apo-[acyl-carrier protein]. Acyl-carrier protein + H2O <=> Pantetheine 4'-phosphate + Apo-[acyl-carrier protein] (R01623, EC 3.1.4.14). Catalysed by acyl carrier protein phosphodiesterase: AM218_05880.
- Pantetheine => Pantetheine 4'-phosphate. ATP + Pantetheine <=> ADP + Pantetheine 4'-phosphate (R02971, EC 2.7.1.33). Catalysed by type III pantothenate kinase: AM218_14065.
- N-((R)-Pantothenoyl)-L-cysteine => (R)-4'-Phosphopantothenoyl-L-cysteine. ATP + N-((R)-Pantothenoyl)-L-cysteine <=> ADP + (R)-4'-Phosphopantothenoyl-L-cysteine (R04391, EC 2.7.1.33). Catalysed by type III pantothenate kinase: AM218_14065.

[Modules complete in this genome]
- Coenzyme A biosynthesis, pantothenate => CoA (M00120)
